Pathway: Non-homologous end-joining - Xanthomonas campestris pv. raphani
KEGG pathway xcp03450
Organism: Xanthomonas campestris pv. raphani (Prokaryotes > Bacteria > other Gammaproteobacteria > Xanthomonas)
Genes are placed on KEGG's reference pathway by orthology. The organism may not use every step.
Class: Genetic Information Processing > Replication and repair

## Genes
* XCR_0121: Ku protein [K10979]
* ligD (XCR_2579): DNA ligase D [K01971; EC 6.5.1.1]
* ligD (XCR_0122): DNA ligase D [K01971; EC 6.5.1.1]
